Pathway: Ubiquinone and other terpenoid-quinone biosynthesis - Stenotrophomonas sp. SBJS02
KEGG pathway stej00130
Organism: Stenotrophomonas sp. SBJS02 (Prokaryotes > Bacteria > other Gammaproteobacteria > Stenotrophomonas)
Derived from the reference map by orthology, which does not show that the pathway is active here.
Class: Metabolism > Metabolism of cofactors and vitamins

[Ubiquinone biosynthesis, prokaryotes, chorismate (+ polyprenyl-PP) => ubiquinol (module M00117, partly present)]
(1) Chorismate <=> 4-Hydroxybenzoate. Reaction R01302. No gene is listed for this step.
(2) 4-Hydroxybenzoate + all-trans-Polyprenyl diphosphate => 4-Hydroxy-3-polyprenylbenzoate. all-trans-Polyprenyl diphosphate + 4-Hydroxybenzoate <=> 4-Hydroxy-3-polyprenylbenzoate + Diphosphate (R05000, EC 2.5.1.39). Catalysed by 4-hydroxybenzoate polyprenyltransferase: ubiA (FQS62_020840).
(3) 4-Hydroxy-3-polyprenylbenzoate => 2-Polyprenylphenol. Reaction R04985. No gene is listed for this step.
(4) 2-Polyprenylphenol => 2-Polyprenyl-6-hydroxyphenol. Reaction R08768. No gene is listed for this step.
(5) 2-Polyprenyl-6-hydroxyphenol => 2-Polyprenyl-6-methoxyphenol. 2-Polyprenyl-6-hydroxyphenol + S-Adenosyl-L-methionine <=> 2-Polyprenyl-6-methoxyphenol + S-Adenosyl-L-homocysteine (R08769, EC 2.1.1.222). Catalysed by 2-polyprenyl-6-hydroxyphenyl methylase / 3-demethylubiquinone-9 3-methyltransferase: ubiG (FQS62_015330).
(6) 2-Polyprenyl-6-methoxyphenol => 2-Methoxy-6-all-trans-polyprenyl-1,4-benzoquinol. 2-Polyprenyl-6-methoxyphenol + Oxygen <=> 2-Methoxy-6-all-trans-polyprenyl-1,4-benzoquinol + H2O (R12658, EC 1.14.13.-). Catalysed by 2-octaprenyl-6-methoxyphenol hydroxylase: ubiH (FQS62_003680).
(7) 2-Methoxy-6-all-trans-polyprenyl-1,4-benzoquinol => 5-Methoxy-2-methyl-3-(all-trans-polyprenyl)benzene-1,4-diol. S-Adenosyl-L-methionine + 2-Methoxy-6-all-trans-polyprenyl-1,4-benzoquinol <=> S-Adenosyl-L-homocysteine + 5-Methoxy-2-methyl-3-(all-trans-polyprenyl)benzene-1,4-diol (R09737, EC 2.1.1.201). Catalysed by demethylmenaquinone methyltransferase / 2-methoxy-6-polyprenyl-1,4-benzoquinol methylase: ubiE (FQS62_019110).
(8) 5-Methoxy-2-methyl-3-(all-trans-polyprenyl)benzene-1,4-diol => 3-Demethylubiquinol. 5-Methoxy-2-methyl-3-(all-trans-polyprenyl)benzene-1,4-diol + Reduced acceptor + Oxygen <=> 3-Demethylubiquinol + Acceptor + H2O (R12067, EC 1.14.99.60). Catalysed by 3-demethoxyubiquinol 3-hydroxylase: FQS62_003685; 3-demethoxyubiquinol 3-hydroxylase: coq7 (FQS62_020305).
(9) 3-Demethylubiquinol => Ubiquinol. S-Adenosyl-L-methionine + 3-Demethylubiquinol <=> S-Adenosyl-L-homocysteine + Ubiquinol (R12657, EC 2.1.1.64). Catalysed by 2-polyprenyl-6-hydroxyphenyl methylase / 3-demethylubiquinone-9 3-methyltransferase: ubiG.

[Further reactions]
  Chorismate <=> Isochorismate (R01717, EC 5.4.4.2). Catalysed by isochorismate synthase: FQS62_013265.
  1,4-Dihydroxy-2-naphthoyl-CoA => 1,4-Dihydroxy-2-naphthoate. 1,4-Dihydroxy-2-naphthoyl-CoA + H2O <=> 1,4-Dihydroxy-2-naphthoate + CoA (R07262, EC 3.1.2.28). Catalysed by 1,4-dihydroxy-2-naphthoyl-CoA hydrolase: FQS62_000670.
  Demethylmenaquinol => Menaquinol. Demethylmenaquinol + S-Adenosyl-L-methionine <=> Menaquinol + S-Adenosyl-L-homocysteine (R09736, EC 2.1.1.163). Catalysed by demethylmenaquinone methyltransferase / 2-methoxy-6-polyprenyl-1,4-benzoquinol methylase: ubiE.
  Phylloquinone => Phylloquinol. Phylloquinone + NADH + H+ <=> Phylloquinol + NAD+ (R03816, EC 1.6.5.2). Catalysed by NAD(P)H dehydrogenase (quinone): FQS62_010200, FQS62_014055, FQS62_019965.
  Links 2-Polyprenyl-3-methyl-6-methoxy-1,4-benzoquinone and 2-Polyprenyl-3-methyl-5-hydroxy-6-methoxy-1,4-benzoquinone. 2-Polyprenyl-3-methyl-6-methoxy-1,4-benzoquinone + Reduced acceptor + Oxygen <=> 2-Polyprenyl-3-methyl-5-hydroxy-6-methoxy-1,4-benzoquinone + Acceptor + H2O (R08775, EC 1.14.13.-). Catalysed by 3-demethoxyubiquinol 3-hydroxylase: FQS62_003685; 3-demethoxyubiquinol 3-hydroxylase: coq7.
  Menaquinone => Menaquinol. Menaquinone + H+ + NADH <=> Menaquinol + NAD+ (R02964, EC 1.6.5.2). Catalysed by NAD(P)H dehydrogenase (quinone): FQS62_010200, FQS62_014055, FQS62_019965.
  3-(4-Hydroxyphenyl)pyruvate => Homogentisate. 3-(4-Hydroxyphenyl)pyruvate + Oxygen <=> Homogentisate + CO2 (R02521, EC 1.13.11.27). Catalysed by 4-hydroxyphenylpyruvate dioxygenase: hppD (FQS62_020440).
  2-Polyprenyl-6-methoxyphenol + Oxygen <=> 2-Polyprenyl-6-methoxy-1,4-benzoquinone + H2O (R08773, EC 1.14.13.-). Catalysed by 2-octaprenyl-6-methoxyphenol hydroxylase: ubiH.
  2-Polyprenyl-6-methoxy-1,4-benzoquinone + S-Adenosyl-L-methionine <=> 2-Polyprenyl-3-methyl-6-methoxy-1,4-benzoquinone + S-Adenosyl-L-homocysteine (R08774). Catalysed by demethylmenaquinone methyltransferase / 2-methoxy-6-polyprenyl-1,4-benzoquinol methylase: ubiE.
